# Ascorbate and aldarate metabolism - Heyndrickxia coagulans 36D1
KEGG pathway bag00053
Organism: Heyndrickxia coagulans 36D1 (Prokaryotes > Bacteria > Bacilli > Heyndrickxia)
Projected from a reference pathway through KEGG orthologs, so not all of it need apply to this organism.
Class: Metabolism > Carbohydrate metabolism

Reactions:
  UDP-glucose => UDP-glucuronate. UDP-glucose + H2O + 2 NAD+ <=> UDP-glucuronate + 2 NADH + 2 H+ (R00286, EC 1.1.1.22). Catalysed by UDPglucose 6-dehydrogenase: Bcoa_0872.
  L-Ribulose 5-phosphate <=> D-Xylulose 5-phosphate (R05850, EC 5.1.3.4). Catalysed by L-ribulose-5-phosphate 4-epimerase: Bcoa_2355.
  D-Glucuronolactone <=> D-Glucarate. D-Glucuronolactone + NAD+ + 2 H2O <=> D-Glucarate + NADH + H+ (R02957, EC 1.2.1.3). Catalysed by aldehyde dehydrogenase (NAD+): Bcoa_2072, Bcoa_3250, Bcoa_2834.
  2,5-Dioxopentanoate <=> 2-Oxoglutarate. 2,5-Dioxopentanoate + NADP+ + H2O <=> 2-Oxoglutarate + NADPH + H+ (R00264, EC 1.2.1.3). Catalysed by aldehyde dehydrogenase (NAD+): Bcoa_2072, Bcoa_3250, Bcoa_2834.
